Nicotinate and nicotinamide metabolism in Bifidobacterium imperatoris
Subsystem of 2020965.0 (lanl/friendlyNets), a genome-scale metabolic model of Bifidobacterium imperatoris. It holds 14 reactions and 12 genes.
The model file names no subsystems; reactions are grouped by the subsystem or pathway that their identifiers have in BiGG, VMH, KEGG or MetaCyc, so a group may be only a fragment of its pathway.

1. NAD+ phosphohydrolase, EC 3.6.1.22, 3.6.1.9
   H2O + NAD -> AMP + 2 H+ + Nicotinamide ribonucleotide  (cytosol)
   Genes: QSY58054.1

2. Nicotinamide ribonucleotide phosphohydrolase, EC 3.1.3.5
   Nicotinamide ribonucleotide + H2O -> N-Ribosylnicotinamide + Phosphate  (cytosol)
   Genes: QSY57068.1

3. Nicotinamide-D-ribonucleotide amidohydrolase, EC 3.5.1.42
   H2O + Nicotinamide ribonucleotide <-> NH3 + Nicotinate ribonucleotide  (cytosol)
   Genes: QSY57619.1

4. Nicotinate D-ribonucleotide phosphohydrolase, EC 3.1.3.5
   Nicotinate ribonucleotide + H2O -> Nicotinate D-ribonucleoside + Phosphate  (cytosol)
   Genes: QSY57068.1 or QSY56989.1 or QSY57157.1

5. ATP:nicotinamide-nucleotide adenylyltransferase, EC 2.7.7.1, 2.7.7.18
   ATP + Nicotinate ribonucleotide <-> Deamido-NAD + PPi  (cytosol)
   Genes: QSY57149.1

6. deamido-NAD+:ammonia ligase (AMP-forming), EC 6.3.1.5, 6.3.5.1
   ATP + NH3 + Deamido-NAD -> NAD + PPi + AMP + 2 H+  (cytosol)
   Genes: QSY57209.1

7. Nicotinate D-ribonucleotide:diphosphate phosphoribosyltransferase, EC 2.4.2.11
   PPi + Nicotinate ribonucleotide <-> PRPP + Niacin  (cytosol)
   Genes: QSY58126.1

8. nicotinic acid mononucleotide pyrophosphorylase, EC 2.4.2.11, 6.3.4.21
   Niacin + H2O + ATP + PRPP -> ADP + Phosphate + PPi + H+ + Nicotinate ribonucleotide  (cytosol)
   Genes: QSY58126.1

9. Nicotinate-nucleotide:pyrophosphate phosphoribosyltransferase (carboxylating), EC 2.4.2.19
   H+ + PRPP + Quinolinate -> CO2 + PPi + Nicotinate ribonucleotide  (cytosol)

10. ATP:nicotinamide-nucleotide adenylyltransferase, EC 2.7.7.1, 2.7.7.18
   ATP + Nicotinamide ribonucleotide -> NAD + PPi  (cytosol)
   Genes: QSY57149.1

11. NADPH:NAD+ oxidoreductase (B-specific), EC 1.6.1.1, 1.6.1.2, 1.6.1.3
   NAD + NADPH <-> NADH + NADP  (cytosol)
   Genes: QSY57376.1 or QSY57378.1 or QSY57377.1

12. ATP:NAD+ 2'-phosphotransferase, EC 2.7.1.23
   ATP + NAD -> NADP + ADP + H+  (cytosol)
   Genes: QSY57136.1

13. L-aspartate:NAD+ oxidoreductase (deaminating), EC 1.4.1.21
   NAD + L-Aspartate -> NADH + 2 H+ + Iminoaspartate  (cytosol)

14. glycerone phosphate:iminosuccinate alkyltransferase (cyclizing), EC 2.5.1.72
   Iminoaspartate + Glycerone-phosphate -> 2 H2O + Phosphate + Quinolinate  (cytosol)

Genes: QSY57068.1, QSY56989.1, QSY57157.1, QSY57619.1, QSY57149.1, QSY58126.1, QSY58054.1, QSY57376.1, QSY57378.1, QSY57377.1, QSY57136.1, QSY57209.1